One subsystem of blankName (saracardoso/Metabolic_Models), a genome-scale metabolic model of Homo sapiens: 62 reactions and 8 genes.

- H2O + propanoyl-CoA -> CoA + H+ + propanoate in the cytosol. MAR00154 (EC 3.1.2.2), encoded by ACOT7 or ACOT2 or ACOT9 or BAAT or ACOT4 or ACOT1 or ACOT6. PMID 11013297, 11013297. Closed in the default model.
- H2O + lauroyl-CoA -> CoA + H+ + lauric acid in the cytosol. MAR00189 (EC 3.1.2.2), encoded by ACOT7 or ACOT2 or BAAT or ACOT4 or ACOT1 or ACOT6. Closed in the default model.
- H2O + tridecanoyl-CoA -> CoA + H+ + tridecylic acid in the cytosol. MAR00193 (EC 3.1.2.2), encoded by ACOT7 or ACOT2 or BAAT or ACOT4 or ACOT1 or ACOT6. Closed in the default model.
- H2O + myristoyl-CoA -> CoA + H+ + myristic acid in the cytosol. MAR00197 (EC 3.1.2.2), encoded by ACOT7 or ACOT2 or BAAT or ACOT4 or ACOT1 or ACOT6. Closed in the default model.
- (9E)-tetradecenoyl-CoA + H2O -> (9E)-tetradecenoic acid + CoA + H+ in the cytosol. MAR00201 (EC 3.1.2.2), encoded by ACOT7 or ACOT2 or BAAT or ACOT4 or ACOT1 or ACOT6. Closed in the default model.
- (7Z)-tetradecenoyl-CoA + H2O -> (7Z)-tetradecenoic acid + CoA + H+ in the cytosol. MAR00206 (EC 3.1.2.2), encoded by ACOT7 or ACOT2 or BAAT or ACOT4 or ACOT1 or ACOT6. Closed in the default model.
- 5-tetradecenoyl-CoA + H2O -> CoA + H+ + physeteric acid in the cytosol. MAR00210 (EC 3.1.2.2), encoded by ACOT7 or ACOT2 or BAAT or ACOT4 or ACOT1 or ACOT6. Closed in the default model.
- H2O + pentadecanoyl-CoA -> CoA + H+ + pentadecylic acid in the cytosol. MAR00214 (EC 3.1.2.2), encoded by ACOT7 or ACOT2 or BAAT or ACOT4 or ACOT1 or ACOT6. Closed in the default model.
- H2O + palmitoyl-CoA -> CoA + H+ + palmitate in the cytosol. MAR00223 (EC 3.1.2.2), encoded by ACOT7 or ACOT2 or BAAT or ACOT4 or ACOT1 or ACOT6. Closed in the default model.
- H2O + palmitoleoyl-CoA -> CoA + H+ + palmitolate in the cytosol. MAR00230 (EC 3.1.2.2), encoded by ACOT7 or ACOT2 or BAAT or ACOT4 or ACOT1 or ACOT6. Closed in the default model.
- 7-hexadecenoyl-CoA + H2O -> 7-palmitoleic acid + CoA + H+ in the cytosol. MAR00234 (EC 3.1.2.2), encoded by ACOT7 or ACOT2 or BAAT or ACOT4 or ACOT1 or ACOT6. Closed in the default model.
- H2O + heptadecanoyl-CoA -> CoA + H+ + margaric acid in the cytosol. MAR00238 (EC 3.1.2.2), encoded by ACOT7 or ACOT2 or BAAT or ACOT4 or ACOT1 or ACOT6. Closed in the default model.
- (10Z)-heptadecenoyl-CoA + H2O -> (10Z)-heptadecenoic acid + CoA + H+ in the cytosol. MAR00242 (EC 3.1.2.2), encoded by ACOT7 or ACOT2 or BAAT or ACOT4 or ACOT1 or ACOT6. Closed in the default model.
- 9-heptadecenoyl-CoA + H2O -> 9-heptadecylenic acid + CoA + H+ in the cytosol. MAR00246 (EC 3.1.2.2), encoded by ACOT7 or ACOT2 or BAAT or ACOT4 or ACOT1 or ACOT6. Closed in the default model.
- H2O + stearoyl-CoA -> CoA + H+ + stearate in the cytosol. MAR00250 (EC 3.1.2.2), encoded by ACOT7 or ACOT2 or BAAT or ACOT4 or ACOT1 or ACOT6. PMID 10092594, 9153233, 16103133, 16940157, 16103133, 16940157, 10578051, 16103133, 16940157, 16103133, 16940157, 16103133, 16940157, 16940157. Closed in the default model.
- (13Z)-octadecenoyl-CoA + H2O -> (13Z)-octadecenoic acid + CoA + H+ in the cytosol. MAR00256 (EC 3.1.2.2), encoded by ACOT7 or ACOT2 or BAAT or ACOT4 or ACOT1 or ACOT6. Closed in the default model.
- cis-vaccenoyl-CoA + H2O -> cis-vaccenic acid + CoA + H+ in the cytosol. MAR00260 (EC 3.1.2.2), encoded by ACOT7 or ACOT2 or BAAT or ACOT4 or ACOT1 or ACOT6. Closed in the default model.
- H2O + oleoyl-CoA -> CoA + H+ + oleate in the cytosol. MAR00264 (EC 3.1.2.2), encoded by ACOT7 or ACOT2 or BAAT or ACOT4 or ACOT1 or ACOT6. Closed in the default model.
- (9E)-octadecenoyl-CoA + H2O -> CoA + elaidate + H+ in the cytosol. MAR00268 (EC 3.1.2.2), encoded by ACOT7 or ACOT2 or BAAT or ACOT4 or ACOT1 or ACOT6. Closed in the default model.
- (7Z)-octadecenoyl-CoA + H2O -> (7Z)-octadecenoic acid + CoA + H+ in the cytosol. MAR00272 (EC 3.1.2.2), encoded by ACOT7 or ACOT2 or BAAT or ACOT4 or ACOT1 or ACOT6. Closed in the default model.
- (6Z,9Z)-octadecadienoyl-CoA + H2O -> (6Z,9Z)-octadecadienoic acid + CoA + H+ in the cytosol. MAR00276 (EC 3.1.2.2), encoded by ACOT7 or ACOT2 or BAAT or ACOT4 or ACOT1 or ACOT6. Closed in the default model.
- H2O + nonadecanoyl-CoA -> CoA + H+ + nonadecylic acid in the cytosol. MAR00280 (EC 3.1.2.2), encoded by ACOT7 or ACOT2 or BAAT or ACOT4 or ACOT1 or ACOT6. Closed in the default model.
- eicosanoyl-CoA + H2O -> CoA + eicosanoate + H+ in the cytosol. MAR00284 (EC 3.1.2.2), encoded by ACOT7 or ACOT2 or BAAT or ACOT4 or ACOT1 or ACOT6. PMID 10092594, 9153233, 16103133, 16940157, 16103133, 16940157, 10578051, 16103133, 16940157, 16103133, 16940157, 16103133, 16940157, 16940157. Closed in the default model.
- (13Z)-eicosenoyl-CoA + H2O -> (13Z)-eicosenoic acid + CoA + H+ in the cytosol. MAR00290 (EC 3.1.2.2), encoded by ACOT7 or ACOT2 or BAAT or ACOT4 or ACOT1 or ACOT6. Closed in the default model.
- (11Z)-eicosenoyl-CoA + H2O -> cis-gondoic acid + CoA + H+ in the cytosol. MAR00294 (EC 3.1.2.2), encoded by ACOT7 or ACOT2 or BAAT or ACOT4 or ACOT1 or ACOT6. Closed in the default model.
- 9-eicosenoyl-CoA + H2O -> 9-eicosenoic acid + CoA + H+ in the cytosol. MAR00298 (EC 3.1.2.2), encoded by ACOT7 or ACOT2 or BAAT or ACOT4 or ACOT1 or ACOT6. Closed in the default model.
- (8Z,11Z)-eicosadienoyl-CoA + H2O -> 8,11-eicosadienoic acid + CoA + H+ in the cytosol. MAR00302 (EC 3.1.2.2), encoded by ACOT7 or ACOT2 or BAAT or ACOT4 or ACOT1 or ACOT6. Closed in the default model.
- (5Z,8Z,11Z)-eicosatrienoyl-CoA + H2O -> CoA + H+ + mead acid in the cytosol. MAR00306 (EC 3.1.2.2), encoded by ACOT7 or ACOT2 or BAAT or ACOT4 or ACOT1 or ACOT6. Closed in the default model.
- H2O + heneicosanoyl-CoA -> CoA + H+ + henicosanoic acid in the cytosol. MAR00310 (EC 3.1.2.2), encoded by ACOT7 or ACOT2 or BAAT or ACOT4 or ACOT1 or ACOT6. Closed in the default model.
- docosanoyl-CoA + H2O -> behenic acid + CoA + H+ in the cytosol. MAR00314 (EC 3.1.2.2), encoded by ACOT7 or ACOT2 or BAAT or ACOT4 or ACOT1 or ACOT6. PMID 10092594, 9153233, 16103133, 16940157, 16103133, 16940157, 10578051, 16103133, 16940157, 16103133, 16940157, 16103133, 16940157, 16940157. Closed in the default model.
- (13Z)-docosenoyl-CoA + H2O -> cis-erucic acid + CoA + H+ in the cytosol. MAR00320 (EC 3.1.2.2), encoded by ACOT7 or ACOT2 or BAAT or ACOT4 or ACOT1 or ACOT6. Closed in the default model.
- (11Z)-docosenoyl-CoA + H2O -> cis-cetoleic acid + CoA + H+ in the cytosol. MAR00324 (EC 3.1.2.2), encoded by ACOT7 or ACOT2 or BAAT or ACOT4 or ACOT1 or ACOT6. Closed in the default model.
- H2O + tricosanoyl-CoA -> CoA + H+ + tricosanoic acid in the cytosol. MAR00328 (EC 3.1.2.2), encoded by ACOT7 or ACOT2 or BAAT or ACOT4 or ACOT1 or ACOT6. Closed in the default model.
- H2O + tetracosanoyl-CoA -> CoA + H+ + lignocerate in the cytosol. MAR00332 (EC 3.1.2.2), encoded by ACOT7 or ACOT2 or BAAT or ACOT4 or ACOT1 or ACOT6. PMID 10092594, 9153233, 16103133, 16940157, 16103133, 16940157, 10578051, 16103133, 16940157, 16103133, 16940157, 16103133, 16940157, 16940157. Closed in the default model.
- (15Z)-tetracosenoyl-CoA + H2O -> CoA + H+ + nervonic acid in the cytosol. MAR00338 (EC 3.1.2.2), encoded by ACOT7 or ACOT2 or BAAT or ACOT4 or ACOT1 or ACOT6. Closed in the default model.
- H2O + hexacosanoyl-CoA -> cerotic acid + CoA + H+ in the cytosol. MAR00342 (EC 3.1.2.2), encoded by ACOT7 or ACOT2 or BAAT or ACOT4 or ACOT1 or ACOT6. Closed in the default model.
- H2O + hexacosenoyl-CoA -> CoA + H+ + ximenic acid in the cytosol. MAR00346 (EC 3.1.2.2), encoded by ACOT7 or ACOT2 or BAAT or ACOT4 or ACOT1 or ACOT6. Closed in the default model.
- H2O + linolenoyl-CoA -> CoA + H+ + linolenate in the cytosol. MAR00350 (EC 3.1.2.2), encoded by ACOT7 or ACOT2 or BAAT or ACOT4 or ACOT1 or ACOT6. Closed in the default model.
- (6Z,9Z,12Z,15Z)-octadecatetraenoyl-CoA + H2O -> CoA + H+ + stearidonic acid in the cytosol. MAR00354 (EC 3.1.2.2), encoded by ACOT7 or ACOT2 or BAAT or ACOT4 or ACOT1 or ACOT6. Closed in the default model.
- (8Z,11Z,14Z,17Z)-eicosatetraenoyl-CoA + H2O -> CoA + H+ + omega-3-arachidonic acid in the cytosol. MAR00358 (EC 3.1.2.2), encoded by ACOT7 or ACOT2 or BAAT or ACOT4 or ACOT1 or ACOT6. Closed in the default model.
- (5Z,8Z,11Z,14Z,17Z)-eicosapentaenoyl-CoA + H2O -> CoA + EPA + H+ in the cytosol. MAR00362 (EC 3.1.2.2), encoded by ACOT7 or ACOT2 or BAAT or ACOT4 or ACOT1 or ACOT6. Closed in the default model.
- (7Z,10Z,13Z,16Z,19Z)-docosapentaenoyl-CoA + H2O -> CoA + DPA + H+ in the cytosol. MAR00366 (EC 3.1.2.2), encoded by ACOT7 or ACOT2 or BAAT or ACOT4 or ACOT1 or ACOT6. Closed in the default model.
- (9Z,12Z,15Z,18Z,21Z)-tetracosapentaenoyl-CoA + H2O -> (9Z,12Z,15Z,18Z,21Z)-TPA + CoA + H+ in the cytosol. MAR00370 (EC 3.1.2.2), encoded by ACOT7 or ACOT2 or BAAT or ACOT4 or ACOT1 or ACOT6. Closed in the default model.
- (6Z,9Z,12Z,15Z,18Z,21Z)-tetracosahexaenoyl-CoA + H2O -> (6Z,9Z,12Z,15Z,18Z,21Z)-THA + CoA + H+ in the cytosol. MAR00374 (EC 3.1.2.2), encoded by ACOT7 or ACOT2 or BAAT or ACOT4 or ACOT1 or ACOT6. Closed in the default model.
- (4Z,7Z,10Z,13Z,16Z,19Z)-docosahexaenoyl-CoA + H2O -> CoA + DHA + H+ in the cytosol. MAR00378 (EC 3.1.2.2), encoded by ACOT7 or ACOT2 or BAAT or ACOT4 or ACOT1 or ACOT6. Closed in the default model.
- (11Z,14Z,17Z)-eicosatrienoyl-CoA + H2O -> (11Z,14Z,17Z)-eicosatrienoic acid + CoA + H+ in the cytosol. MAR00382 (EC 3.1.2.2), encoded by ACOT7 or ACOT2 or BAAT or ACOT4 or ACOT1 or ACOT6. Closed in the default model.
- 13,16,19-docosatrienoyl-CoA + H2O -> 13,16,19-docosatrienoic acid + CoA + H+ in the cytosol. MAR00386 (EC 3.1.2.2), encoded by ACOT7 or ACOT2 or BAAT or ACOT4 or ACOT1 or ACOT6. Closed in the default model.
- 10,13,16,19-docosatetraenoyl-CoA + H2O -> 10,13,16,19-docosatetraenoic acid + CoA + H+ in the cytosol. MAR00390 (EC 3.1.2.2), encoded by ACOT7 or ACOT2 or BAAT or ACOT4 or ACOT1 or ACOT6. Closed in the default model.
- 12,15,18,21-tetracosatetraenoyl-CoA + H2O -> 12,15,18,21-tetracosatetraenoic acid + CoA + H+ in the cytosol. MAR00394 (EC 3.1.2.2), encoded by ACOT7 or ACOT2 or BAAT or ACOT4 or ACOT1 or ACOT6. Closed in the default model.
- H2O + linoleoyl-CoA -> CoA + H+ + linoleate in the cytosol. MAR00398 (EC 3.1.2.2), encoded by ACOT7 or ACOT2 or BAAT or ACOT4 or ACOT1 or ACOT6. Closed in the default model.
- gamma-linolenoyl-CoA + H2O -> CoA + gamma-linolenate + H+ in the cytosol. MAR00402 (EC 3.1.2.2), encoded by ACOT7 or ACOT2 or BAAT or ACOT4 or ACOT1 or ACOT6. Closed in the default model.
- dihomo-gamma-linolenoyl-CoA + H2O -> CoA + dihomo-gamma-linolenate + H+ in the cytosol. MAR00406 (EC 3.1.2.2), encoded by ACOT7 or ACOT2 or BAAT or ACOT4 or ACOT1 or ACOT6. Closed in the default model.
- arachidonyl-CoA + H2O -> arachidonate + CoA + H+ in the cytosol. MAR00410 (EC 3.1.2.2), encoded by ACOT7 or ACOT2 or BAAT or ACOT4 or ACOT1 or ACOT6. Closed in the default model.
- (7Z,10Z,13Z,16Z)-docosatetraenoyl-CoA + H2O -> adrenic acid + CoA + H+ in the cytosol. MAR00414 (EC 3.1.2.2), encoded by ACOT7 or ACOT2 or BAAT or ACOT4 or ACOT1 or ACOT6. Closed in the default model.
- (9Z,12Z,15Z,18Z)-tetracosatetraenoyl-CoA + H2O -> (9Z,12Z,15Z,18Z)-TTA + CoA + H+ in the cytosol. MAR00418 (EC 3.1.2.2), encoded by ACOT7 or ACOT2 or BAAT or ACOT4 or ACOT1 or ACOT6. Closed in the default model.
- (6Z,9Z,12Z,15Z,18Z)-tetracosapentaenoyl-CoA + H2O -> (6Z,9Z,12Z,15Z,18Z)-TPA + CoA + H+ in the cytosol. MAR00422 (EC 3.1.2.2), encoded by ACOT7 or ACOT2 or BAAT or ACOT4 or ACOT1 or ACOT6. Closed in the default model.
- (4Z,7Z,10Z,13Z,16Z)-docosapentaenoyl-CoA + H2O -> (4Z,7Z,10Z,13Z,16Z)-DPA + CoA + H+ in the cytosol. MAR00426 (EC 3.1.2.2), encoded by ACOT7 or ACOT2 or BAAT or ACOT4 or ACOT1 or ACOT6. Closed in the default model.
- (11Z,14Z)-eicosadienoyl-CoA + H2O -> (11Z,14Z)-eicosadienoic acid + CoA + H+ in the cytosol. MAR00430 (EC 3.1.2.2), encoded by ACOT7 or ACOT2 or BAAT or ACOT4 or ACOT1 or ACOT6. Closed in the default model.
- (13Z,16Z)-docosadienoyl-CoA + H2O -> (13Z,16Z)-docosadienoic acid + CoA + H+ in the cytosol. MAR00434 (EC 3.1.2.2), encoded by ACOT7 or ACOT2 or BAAT or ACOT4 or ACOT1 or ACOT6. Closed in the default model.
- 10,13,16-docosatrienoyl-CoA + H2O -> 10,13,16-docosatriynoic acid + CoA + H+ in the cytosol. MAR00438 (EC 3.1.2.2), encoded by ACOT7 or ACOT2 or BAAT or ACOT4 or ACOT1 or ACOT6. Closed in the default model.
- acetyl-CoA + H2O -> acetate + CoA + H+ in the peroxisome. MAR03475 (EC 3.1.2.27), encoded by ACOT8. PMID 10092594, 16756494. Closed in the default model.
- formyl-CoA + H2O -> CoA + formate + H+ in the cytosol. MAR03477, no gene assigned. PMID 9166898.

Genes: ACOT7, ACOT2, ACOT9, BAAT, ACOT4, ACOT1, ACOT6, ACOT8

Subsystem: Acyl-CoA hydrolysis